# Sulfur metabolism - Leifsonia sp. ZF2019
KEGG pathway leiz00920
Organism: Leifsonia sp. ZF2019 (Prokaryotes > Bacteria > Actinomycetota > Leifsonia)
Genes are placed on KEGG's reference pathway by orthology. The organism may not use every step.
Only part of this genome's gene assignments is listed here.
Class: Metabolism > Energy metabolism

[Cysteine biosynthesis, serine => cysteine (module M00021, complete in this genome)]
(1) L-Serine => O-Acetyl-L-serine. L-Serine + Acetyl-CoA <=> O-Acetyl-L-serine + CoA (R00586, EC 2.3.1.30). Catalysed by serine O-acetyltransferase: cysE (IT072_07420).
(2) O-Acetyl-L-serine + Hydrogen sulfide => L-Cysteine. O-Acetyl-L-serine + Hydrogen sulfide <=> L-Cysteine + Acetate (R00897, EC 2.5.1.47). Catalysed by cysteine synthase: cysK (IT072_07425).

[Further reactions]
* O-Succinyl-L-homoserine + Hydrogen sulfide => Succinate + L-Homocysteine. O-Succinyl-L-homoserine + Hydrogen sulfide <=> L-Homocysteine + Succinate (R01288, EC 2.5.1.48). Catalysed by cystathionine gamma-synthase: IT072_04675.
* L-Homoserine => O-Succinyl-L-homoserine. Succinyl-CoA + L-Homoserine <=> CoA + O-Succinyl-L-homoserine (R01777, EC 2.3.1.46). Catalysed by homoserine O-acetyltransferase/O-succinyltransferase: IT072_06295.

[Modules complete in this genome]
* Cysteine biosynthesis, serine => cysteine (M00021)
